Shewanella_baltica_S5_bc05_testmultiplegenomes (TheMEMOLab/SalmonMicrobialGenomeAtlas_SMGA): Beta-alanine metabolism
Organism: Shewanella baltica
4 reactions and 3 genes.

1. Aminobutyraldehyde Dehydrogenase (ABUTD), EC 1.2.1.-, 1.2.1.19, 1.2.1.3
   4-Aminobutanal + H2O + NAD+ → 4-Aminobutanoate + 2 H+ + NADH  (cytosol)
   Genes: Shewanella_baltica_S5_bc05__testmultiplegenomes.RAST.CDS.3492 or Shewanella_baltica_S5_bc05__testmultiplegenomes.RAST.CDS.4407

2. 4-Aminobutyraldehyde:nad[c]+ oxidoreductase (ABUTR)
   4-Aminobutanal + H2O + NADP+ ⇌ 4-Aminobutanoate + 2 H+ + NADPH  (cytosol)
   Genes: Shewanella_baltica_S5_bc05__testmultiplegenomes.RAST.CDS.3492 or Shewanella_baltica_S5_bc05__testmultiplegenomes.RAST.CDS.4407

3. Beta-Aminopropion Aldehyde:NAD+ Oxidoreductase (BAMPPALDOX)
   beta-Aminopropion aldehyde + H2O + NAD+ → beta-alanine + 2 H+ + NADH  (cytosol)
   Genes: Shewanella_baltica_S5_bc05__testmultiplegenomes.RAST.CDS.4407 or Shewanella_baltica_S5_bc05__testmultiplegenomes.RAST.CDS.3492

4. B-alanine-pyruvate aminotransferase (APATr), EC 2.6.1.18
   beta-alanine + Pyruvate ⇌ L-alanine + 3-oxopropanoate  (cytosol)
   Genes: Shewanella_baltica_S5_bc05__testmultiplegenomes.RAST.CDS.3341